tRNA charging in Phytophthora infestans
Subsystem of 16bestgem Phytophthora infestans, a genome-scale metabolic model of Phytophthora infestans. It holds 21 reactions and 121 genes.

reaction | equation | compartment | EC | gene rule | PMID
ALANINE--TRNA-LIGASE-RXN | a tRNAAla + L-alanine + ATP -> an L-alanyl-[tRNAAla] + diphosphate + AMP | cytosol | - | (PITG_12961T0) or (PITG_12864T0) or (PITG_10979T0 and PITG_10974T0) or (PITG_04918T0 and PITG_10110T0) or (PITG_03114T0) or (PITG_03597T0) | -
ARGININE--TRNA-LIGASE-RXN | a tRNAArg + L-arginine + ATP -> an L-arginyl-[tRNAArg] + diphosphate + AMP | cytosol | - | (PITG_05405T0) or (PITG_04992T0) or (PITG_05560T0) or (PITG_15180T0) | -
ASPARAGINE--TRNA-LIGASE-RXN | tRNAAsn + L-asparagine + ATP -> an L-asparaginyl-[tRNAAsn] + diphosphate + AMP | cytosol | - | (PITG_12864T0) or (PITG_05354T0) or (PITG_10979T0 and PITG_10974T0) or (PITG_05354T0 and PITG_12864T0) | -
ASPARTATE--TRNA-LIGASE-RXN | tRNAasp + L-aspartate + ATP -> an L-aspartyl-[tRNAasp] + diphosphate + AMP | cytosol | - | (PITG_12151T0) or (PITG_12463T0 and PITG_17259T0) or (PITG_11806T0) or (PITG_12463T0) or (PITG_17259T0) or (PITG_18303T0) or (PITG_03807T0) or (PITG_16530T0) or (PITG_01091T0) or (PITG_03806T0) or (PITG_04594T0) or (PITG_21349T0) or (PITG_06873T0) or (PITG_05812T0) or (PITG_20240T0) or (PITG_20824T0) | -
CYSTEINE--TRNA-LIGASE-RXN | a tRNACys + L-cysteine + ATP -> an L-cysteinyl-[tRNACys] + diphosphate + AMP | cytosol | - | (PITG_09234T0) or (PITG_08714T0) or (PITG_05007T0) or (PITG_03661T0) or (PITG_02039T0 and PITG_00910T0) or (PITG_02039T0) or (PITG_00910T0) | -
Glutamate--tRNA ligase | a tRNAglu + L-glutamate + ATP -> an L-glutamyl-[tRNAGlu] + diphosphate + AMP | cytosol | - | (PITG_05649T0) or (PITG_14456T0) or (PITG_16659T0 and PITG_16658T0 and PITG_18777T0) or (PITG_09791T0 and PITG_03460T0) or (PITG_07283T0) or (PITG_05007T0) or (PITG_09675T0 and PITG_09674T0 and PITG_16340T0 and PITG_09672T0) or (PITG_09997T0) or (PITG_09751T0) or (PITG_09675T0 and PITG_09672T0) or (PITG_16340T0) | -
GlnRS | ATP + a tRNAGln + L-glutamine -> an L-glutaminyl-[tRNAGln] + diphosphate + AMP | cytosol | - | (PITG_19774T0) or (PITG_05649T0) or (PITG_13676T0 and PITG_06816T0) or (PITG_05007T0) or (PITG_09791T0 and PITG_03460T0) or (PITG_11111T0) or (PITG_03661T0) or (PITG_13676T0) or (PITG_09234T0) | -
GLYCINE--TRNA-LIGASE-RXN | a tRNAGly + glycine + ATP -> a glycyl-[tRNAGly] + diphosphate + AMP | cytosol | - | (PITG_01762T0) or (PITG_04132T0) or (PITG_04448T0) or (PITG_07841T0) | -
HISTIDINE--TRNA-LIGASE-RXN | a tRNAHis + L-histidine + ATP -> an L-histidyl-[tRNAHis] + diphosphate + AMP | cytosol | - | (PITG_03398T0 and PITG_03399T0) or (PITG_21886T0) or (PITG_10602T0) | -
ISOLEUCINE--TRNA-LIGASE-RXN | a tRNAIle + L-isoleucine + ATP -> an L-isoleucyl-[tRNAIle] + diphosphate + AMP | cytosol | - | (PITG_22058T0 and PITG_16741T0) or (PITG_08579T0) or (PITG_14175T0 and PITG_12108T0) or (PITG_07326T0) or (PITG_07104T0) or (PITG_11111T0) or (PITG_14175T0) or (PITG_01986T0) | -
L-leucine:tRNALeu ligase (AMP-forming) | a tRNALeu + L-leucine + ATP -> an L-leucyl-[tRNALeu] + diphosphate + AMP | cytosol | - | (PITG_11111T0) or (PITG_17748T0) | -
L-lysine-transfer RNA ligase | L-lysine + a tRNALys + ATP -> an L-lysyl-[tRNALys] + diphosphate + AMP | cytosol | - | (PITG_08714T0) or (PITG_06222T0) or (PITG_13600T0) or (PITG_02039T0 and PITG_00910T0) | -
L-methionine:tRNAMet ligase (AMP-forming) | elongator tRNAMet + ATP + L-methionine -> an L-methionyl-[elongator tRNAMet] + diphosphate + AMP | cytosol | - | (PITG_07141T0) or (PITG_06409T0) or (PITG_22310T0 and PITG_09846T0) or (PITG_07797T0) or (PITG_14006T0) or (PITG_00967T0) | -
L-phenylalanine:tRNAPhe ligase (AMP-forming) | a tRNAPhe + L-phenylalanine + ATP -> an L-phenylalanyl-[tRNAPhe] + diphosphate + AMP | cytosol | - | (PITG_00302T0) or (PITG_04500T0) or (PITG_01036T0) or (PITG_03093T0) or (PITG_19735T0 and PITG_00184T0 and PITG_21628T0 and PITG_03093T0 and PITG_03820T0) or (PITG_08406T0) | -
L-proline:tRNAPro ligase (AMP-forming) | a tRNAPro + L-proline + ATP -> an L-prolyl-[tRNAPro] + diphosphate + AMP | cytosol | - | (PITG_22310T0 and PITG_09846T0) or (PITG_14988T0) or (PITG_14456T0) or (PITG_07283T0) or (PITG_09675T0 and PITG_09674T0 and PITG_16340T0 and PITG_09672T0) or (PITG_16659T0 and PITG_16658T0 and PITG_18777T0) or (PITG_09791T0 and PITG_03460T0) or (PITG_03322T0) or (PITG_09997T0) or (PITG_09675T0 and PITG_09672T0) or (PITG_16340T0) | -
RXN-16165 | initiator tRNAMet + L-methionine + ATP -> an L-methionyl-[initiator tRNAMet] + diphosphate + AMP | cytosol | - | (PITG_06409T0) or (PITG_07797T0) or (PITG_07141T0) or (PITG_14006T0) or (PITG_22310T0 and PITG_09846T0) or (PITG_00967T0) | -
L-serine:tRNASer ligase (AMP-forming) | a tRNAser + L-serine + ATP -> an L-seryl-[tRNAser] + diphosphate + AMP | cytosol | - | (PITG_05234T0) or (PITG_09791T0) or (PITG_02039T0) or (PITG_00910T0) or (PITG_03460T0) or (PITG_09791T0 and PITG_03460T0) or (PITG_02039T0 and PITG_00910T0) or (PITG_08714T0) | -
L-threonine:tRNAThr ligase (AMP-forming) | a tRNAThr + L-threonine + ATP -> an L-threonyl-[tRNAThr] + diphosphate + AMP | cytosol | - | (PITG_08714T0) or (PITG_17153T0) or (PITG_06263T0) or (PITG_02039T0 and PITG_00910T0) or (PITG_01329T0) or (PITG_04879T0) or (PITG_10941T0) or (PITG_21071T0) or (PITG_05058T0 and PITG_16556T0 and PITG_17205T0 and PITG_19679T0 and PITG_21051T0 and PITG_13446T0) or (PITG_02039T0) or (PITG_00910T0) or (PITG_21071T0 and PITG_17153T0) | -
L-tryptophan-tRNATrp ligase (AMP-forming) | L-tryptophan + a tRNATrp + ATP -> AMP + diphosphate + an L-tryptophanyl-[tRNATrp] | cytosol | - | (PITG_13831T0) or (PITG_10516T0) or (PITG_14223T0) | -
L-tyrosine:tRNATyr ligase (AMP-forming) | ATP + a tRNATyr + L-tyrosine -> an L-tyrosyl-[tRNATyr] + diphosphate + AMP | cytosol | - | (PITG_02992T0) or (PITG_02039T0 and PITG_00910T0) or (PITG_00967T0) or (PITG_08714T0) or (PITG_16328T0) or (PITG_07141T0) or (PITG_02039T0) or (PITG_17156T0) or (PITG_00910T0) or (PITG_22961T0 and PITG_20580T0 and PITG_12405T0 and PITG_12425T0 and PITG_12433T0 and PITG_19921T0 and PITG_12403T0 and PITG_21571T0) | -
L-valine:tRNAVal ligase (AMP-forming) | ATP + a tRNAVal + L-valine -> an L-valyl-[tRNAVal] + diphosphate + AMP | cytosol | - | (PITG_02921T0) or (PITG_08369T0) or (PITG_10979T0 and PITG_10974T0) or (PITG_02039T0 and PITG_00910T0) or (PITG_10838T0) or (PITG_15486T0) or (PITG_08714T0) or (PITG_11111T0) or (PITG_02039T0) or (PITG_00910T0) or (PITG_16328T0) or (PITG_20775T0) | -